Threonine and Lysine Metabolism in an organism or community that the file does not name
Subsystem of JB_bin_11_pep (JianfengLiu1/Biohydrogen_GEMs_iMeta), a genome-scale metabolic model of an organism or community that the file does not name. It holds 9 reactions and 10 genes.
The model file names no subsystems; reactions are grouped by the subsystem or pathway that their identifiers have in BiGG, VMH, KEGG or MetaCyc, so a group may be only a fragment of its pathway.

- L-Aspartate + ATP <-> 4-Phospho-L-aspartate + ADP in the cytosol. Aspartate kinase (EC 2.7.2.4), encoded by JB_bin_11_GM000430 or JB_bin_11_GM000546 or JB_bin_11_GM001805.
- L-Aspartate 4-semialdehyde + NADP+ + Phosphate <-> 4-Phospho-L-aspartate + H+ + NADPH in the cytosol. Aspartate-semialdehyde dehydrogenase (EC 1.2.1.11), encoded by JB_bin_11_GM002105.
- L-Allo-threonine + NADP+ <-> L-2-Amino-3-oxobutanoate + H+ + NADPH in the cytosol. L-allo-threonine dehydrogenase (EC 1.1.1.381), encoded by JB_bin_11_GM001611.
- LL-2,6-Diaminoheptanedioate <-> Meso-2,6-Diaminoheptanedioate in the cytosol. Diaminopimelate epimerase (EC 5.1.1.7), encoded by JB_bin_11_GM002559.
- Meso-2,6-Diaminoheptanedioate + H+ -> CO2 + L-Lysine in the cytosol. Diaminopimelate decarboxylase (EC 4.1.1.20), encoded by JB_bin_11_GM000429.
- L-Homoserine + NADP+ <-> L-Aspartate 4-semialdehyde + H+ + NADPH in the cytosol. Homoserine dehydrogenase (NADPH) (EC 1.1.1.3), encoded by JB_bin_11_GM000546.
- L-Allo-threonine -> Acetaldehyde + Glycine in the cytosol. L-allo-Threonine Aldolase, encoded by JB_bin_11_GM002381.
- H2O + O-Phospho-L-homoserine -> Phosphate + L-Threonine in the cytosol. Threonine synthase (EC 4.2.3.1), encoded by JB_bin_11_GM000315.
- L-Threonine -> Acetaldehyde + Glycine in the cytosol. Threonine aldolase (EC 4.1.2.48, 4.1.2.5), encoded by JB_bin_11_GM001862 or JB_bin_11_GM002381.

Genes: JB_bin_11_GM002105, JB_bin_11_GM000430, JB_bin_11_GM000546, JB_bin_11_GM001805, JB_bin_11_GM001611, JB_bin_11_GM000429, JB_bin_11_GM002559, JB_bin_11_GM001862, JB_bin_11_GM002381, JB_bin_11_GM000315